Benzoate degradation in Acinetobacter baumannii NIPH 410
Subsystem of AGORA2 Acinetobacter baumannii NIPH 410, a genome-scale metabolic model of Acinetobacter baumannii NIPH 410, version 2.01. It holds 10 reactions and 16 genes.

- Muconolactone ⇌ 5-Oxo-4,5-dihydrofuran-2-acetate in the cytosol. 2-Oxo-2,5-dihydrofuran-5-acetate delta3-delat2-isomerase (EC 5.3.3.4), encoded by F910_RS14585.
- 5-Oxo-4,5-dihydrofuran-2-acetate + H2O → 3-Oxoadipate + H+ in the cytosol. 3-oxoadipate enol-lactone hydrolase (EC 3.1.1.24), encoded by F910_RS14385 or F910_RS14560.
- Protocatechuate + O2 → 3-Carboxy-cis,cis-muconate + 2 H+ in the cytosol. protocatechuate 3,4-dioxygenase (EC 1.13.11.3), encoded by F910_RS14405 or F910_RS14400.
- 2-Carboxy-2,5-dihydro-5-oxofuran-2-acetate ⇌ 3-Carboxy-cis,cis-muconate + H+ in the cytosol. 2-Carboxy-2,5-dihydro-5-oxofuran-2-acetate lyase (decyclizing) (EC 5.5.1.2), encoded by F910_RS14380.
- CoA + 3-Oxoadipyl-CoA → Acetyl-CoA + Succinyl-CoA in the cytosol. 3-oxoadipyl-CoA thiolase (EC 2.3.1.174), no gene assigned.
- benzoate + H+ + NADH + O2 → cis-1,2-dihydroxycyclohexa-3,5-diene-1-carboxylate + NAD+ in the cytosol. benzoate 1,2-dioxygenase (EC 1.14.12.10), encoded by (F910_RS15115 or F910_RS18095) or (F910_RS15110 or F910_RS18090 or F910_RS14515).
- benzoate + H+ + NADPH + O2 → cis-1,2-dihydroxycyclohexa-3,5-diene-1-carboxylate + NADP+ in the cytosol. Benzoate 1,2-dioxygenase, NADP (EC 1.14.12.10), encoded by (F910_RS15115 or F910_RS18095) or (F910_RS18090 or F910_RS14515 or F910_RS15110).
- Catechol + O2 → cis,cis-Muconate + H+ in the cytosol. catechol 1,2-dioxygenase (EC 1.13.11.1), encoded by F910_RS14580.
- cis,cis-Muconate + H+ ⇌ mucolactone in the cytosol. muconate cycloisomerase (EC 5.5.1.1), encoded by F910_RS14590.
- 2-Carboxy-2,5-dihydro-5-oxofuran-2-acetate + H+ → 5-Oxo-4,5-dihydrofuran-2-acetate + CO2 in the cytosol. 4-carboxymuconolactone decarboxylase (EC 4.1.1.44), encoded by F910_RS11765 or F910_RS14395 or F910_RS17350.

Genes: F910_RS14585, F910_RS14405, F910_RS14400, F910_RS15115, F910_RS18095, F910_RS15110, F910_RS18090, F910_RS14515, F910_RS14580, F910_RS11765, F910_RS14395, F910_RS17350, F910_RS14590, F910_RS14385, F910_RS14560, F910_RS14380